# Metabolic pathways - Arthrobacter sp. YN (part 1 of 8)
KEGG pathway arn01100
Organism: Arthrobacter sp. YN (Prokaryotes > Bacteria > Actinomycetota > Arthrobacter)
Derived from the reference map by orthology, which does not show that the pathway is active here.
Only part of this genome's gene assignments is listed here.
Class: Pathway map

[Tetrahydrofolate biosynthesis, GTP => THF (module M00126, complete in this genome)]
1. GTP <=> Formamidopyrimidine nucleoside triphosphate. GTP + H2O <=> Formamidopyrimidine nucleoside triphosphate (R00428, EC 3.5.4.16). Catalysed by GTP cyclohydrolase IA: folE (CGK93_00890).
2. Formamidopyrimidine nucleoside triphosphate <=> 2,5-Diaminopyrimidine nucleoside triphosphate. Formamidopyrimidine nucleoside triphosphate + H2O <=> 2,5-Diaminopyrimidine nucleoside triphosphate + Formate (R05046, EC 3.5.4.16). Catalysed by GTP cyclohydrolase IA: folE.
3. 2,5-Diaminopyrimidine nucleoside triphosphate <=> 2,5-Diamino-6-(5'-triphosphoryl-3',4'-trihydroxy-2'-oxopentyl)-amino-4-oxopyrimidine (R05048, EC 3.5.4.16). Catalysed by GTP cyclohydrolase IA: folE.
4. 2,5-Diamino-6-(5'-triphosphoryl-3',4'-trihydroxy-2'-oxopentyl)-amino-4-oxopyrimidine <=> 7,8-Dihydroneopterin 3'-triphosphate. 7,8-Dihydroneopterin 3'-triphosphate + H2O <=> 2,5-Diamino-6-(5'-triphosphoryl-3',4'-trihydroxy-2'-oxopentyl)-amino-4-oxopyrimidine (R04639, EC 3.5.4.16). Catalysed by GTP cyclohydrolase IA: folE.
5. 7,8-Dihydroneopterin 3'-triphosphate <=> Dihydroneopterin phosphate. Reaction R04638.
6. Dihydroneopterin phosphate <=> 7,8-Dihydroneopterin. Reaction R04621.
  Alternative to steps 5-6: 7,8-Dihydroneopterin 3'-triphosphate <=> 7,8-Dihydroneopterin. 7,8-Dihydroneopterin 3'-triphosphate + 3 H2O <=> 7,8-Dihydroneopterin + 3 Orthophosphate (R04620, EC 3.1.3.1). Catalysed by alkaline phosphatase D: CGK93_20295.
7. 7,8-Dihydroneopterin <=> 6-(Hydroxymethyl)-7,8-dihydropterin. 7,8-Dihydroneopterin <=> Glycolaldehyde + 6-(Hydroxymethyl)-7,8-dihydropterin (R03504, EC 4.1.2.25). Catalysed by 7,8-dihydroneopterin aldolase/epimerase/oxygenase: folB (CGK93_00900).
8. 6-(Hydroxymethyl)-7,8-dihydropterin <=> 6-Hydroxymethyl-7,8-dihydropterin diphosphate. ATP + 6-(Hydroxymethyl)-7,8-dihydropterin <=> AMP + 6-Hydroxymethyl-7,8-dihydropterin diphosphate (R03503, EC 2.7.6.3). Catalysed by 2-amino-4-hydroxy-6-hydroxymethyldihydropteridine diphosphokinase: folK (CGK93_00905).
9. From the product of step 7: 6-(Hydroxymethyl)-7,8-dihydropterin <=> Dihydropteroate. 6-(Hydroxymethyl)-7,8-dihydropterin + 4-Aminobenzoate <=> Dihydropteroate + H2O (R03066, EC 2.5.1.15). Catalysed by dihydropteroate synthase: folP (CGK93_00895).
10. From the product of step 8: 6-Hydroxymethyl-7,8-dihydropterin diphosphate <=> Dihydropteroate. 6-Hydroxymethyl-7,8-dihydropterin diphosphate + 4-Aminobenzoate <=> Diphosphate + Dihydropteroate (R03067, EC 2.5.1.15). Catalysed by dihydropteroate synthase: folP.
11. Dihydropteroate <=> Dihydrofolate. ATP + Dihydropteroate + L-Glutamate <=> ADP + Orthophosphate + Dihydrofolate (R02237, EC 6.3.2.12, 6.3.2.17). Catalysed by dihydrofolate synthase / folylpolyglutamate synthase: CGK93_13660.
12. Dihydrofolate <=> Tetrahydrofolate. Tetrahydrofolate + NAD+ <=> Dihydrofolate + NADH + H+ (R00936, EC 1.5.1.3). Catalysed by dihydrofolate reductase: CGK93_17040. Alternatively: Tetrahydrofolate + NADP+ <=> Dihydrofolate + NADPH + H+ (R00939, EC 1.5.1.3). Catalysed by dihydrofolate reductase: CGK93_17040.

[Pentose phosphate pathway (Pentose phosphate cycle) (module M00004, complete in this genome)]
1. beta-D-Glucose 6-phosphate <=> D-Glucono-1,5-lactone 6-phosphate. beta-D-Glucose 6-phosphate + NADP+ <=> D-Glucono-1,5-lactone 6-phosphate + NADPH + H+ (R02736, EC 1.1.1.363, 1.1.1.49). Catalysed by glucose-6-phosphate 1-dehydrogenase: CGK93_11200, CGK93_12215, CGK93_14440. Alternatively: beta-D-Glucose 6-phosphate + NAD+ <=> D-Glucono-1,5-lactone 6-phosphate + NADH + H+ (R10907, EC 1.1.1.363). Catalysed by glucose-6-phosphate 1-dehydrogenase: CGK93_11200, CGK93_12215, CGK93_14440.
2. D-Glucono-1,5-lactone 6-phosphate <=> 6-Phospho-D-gluconate. D-Glucono-1,5-lactone 6-phosphate + H2O <=> 6-Phospho-D-gluconate (R02035, EC 3.1.1.31). Catalysed by 6-phosphogluconolactonase: pgl (CGK93_12205).
3. 6-Phospho-D-gluconate <=> D-Ribulose 5-phosphate. 6-Phospho-D-gluconate + NADP+ <=> D-Ribulose 5-phosphate + CO2 + NADPH + H+ (R01528, EC 1.1.1.44). Catalysed by 6-phosphogluconate dehydrogenase: gnd (CGK93_00025), CGK93_13895. Alternatively: 6-Phospho-D-gluconate + NAD+ <=> D-Ribulose 5-phosphate + CO2 + NADH + H+ (R10221, EC 1.1.1.343). Catalysed by 6-phosphogluconate dehydrogenase: gnd, CGK93_13895.
4. D-Ribulose 5-phosphate <=> D-Xylulose 5-phosphate (R01529, EC 5.1.3.1). Catalysed by ribulose-phosphate 3-epimerase: rpe (CGK93_09570).
5. From the product of step 3: D-Ribulose 5-phosphate <=> D-Ribose 5-phosphate. D-Ribose 5-phosphate <=> D-Ribulose 5-phosphate (R01056, EC 5.3.1.6). Catalysed by ribose 5-phosphate isomerase B: CGK93_05740, CGK93_09915, CGK93_13730.
6. D-Ribose 5-phosphate + D-Xylulose 5-phosphate <=> Sedoheptulose 7-phosphate + D-Glyceraldehyde 3-phosphate. Sedoheptulose 7-phosphate + D-Glyceraldehyde 3-phosphate <=> D-Ribose 5-phosphate + D-Xylulose 5-phosphate (R01641, EC 2.2.1.1). Catalysed by transketolase: CGK93_10040, CGK93_10045, CGK93_12230.
7. Sedoheptulose 7-phosphate + D-Glyceraldehyde 3-phosphate <=> D-Erythrose 4-phosphate + D-Fructose 6-phosphate (R08575, EC 2.2.1.2). Catalysed by transaldolase: tal (CGK93_12225).
8. D-Erythrose 4-phosphate + D-Xylulose 5-phosphate <=> D-Fructose 6-phosphate + D-Glyceraldehyde 3-phosphate. D-Fructose 6-phosphate + D-Glyceraldehyde 3-phosphate <=> D-Erythrose 4-phosphate + D-Xylulose 5-phosphate (R01067, EC 2.2.1.1). Catalysed by transketolase: CGK93_10040, CGK93_10045, CGK93_12230.
9. D-Fructose 6-phosphate <=> alpha-D-Glucose 6-phosphate. alpha-D-Glucose 6-phosphate <=> D-Fructose 6-phosphate (R13199, EC 5.3.1.9). Catalysed by glucose-6-phosphate isomerase: CGK93_12220.
10. alpha-D-Glucose 6-phosphate <=> beta-D-Glucose 6-phosphate (R02739, EC 5.3.1.9). Catalysed by glucose-6-phosphate isomerase: CGK93_12220.

[Valine/isoleucine biosynthesis, pyruvate => valine / 2-oxobutanoate => isoleucine (module M00019, complete in this genome)]
1. Pyruvate <=> (S)-2-Acetolactate. (S)-2-Acetolactate + CO2 <=> 2 Pyruvate (R00226, EC 2.2.1.6). Catalysed by acetolactate synthase I/II/III large subunit: CGK93_05470, CGK93_14690; acetolactate synthase I/III small subunit: CGK93_14685.
2. (S)-2-Acetolactate <=> 3-Hydroxy-3-methyl-2-oxobutanoic acid (R05071, EC 1.1.1.86). Catalysed by ketol-acid reductoisomerase: CGK93_14680.
3. 3-Hydroxy-3-methyl-2-oxobutanoic acid => (R)-2,3-Dihydroxy-3-methylbutanoate. (R)-2,3-Dihydroxy-3-methylbutanoate + NADP+ <=> 3-Hydroxy-3-methyl-2-oxobutanoic acid + NADPH + H+ (R04440, EC 1.1.1.86). Catalysed by ketol-acid reductoisomerase: CGK93_14680.
  Alternative to steps 2-3: (S)-2-Acetolactate => (R)-2,3-Dihydroxy-3-methylbutanoate. (R)-2,3-Dihydroxy-3-methylbutanoate + NADP+ <=> (S)-2-Acetolactate + NADPH + H+ (R04439, EC 1.1.1.86). Catalysed by ketol-acid reductoisomerase: CGK93_14680.
4. (R)-2,3-Dihydroxy-3-methylbutanoate <=> 3-Methyl-2-oxobutanoic acid. (R)-2,3-Dihydroxy-3-methylbutanoate <=> 3-Methyl-2-oxobutanoic acid + H2O (R04441, EC 4.2.1.9). Catalysed by dihydroxy-acid dehydratase: CGK93_01935, ilvD (CGK93_14695).
5. 3-Methyl-2-oxobutanoic acid <=> L-Valine. L-Valine + 2-Oxoglutarate <=> 3-Methyl-2-oxobutanoic acid + L-Glutamate (R01214, EC 2.6.1.42). Catalysed by branched-chain amino acid aminotransferase: CGK93_14630.
6. New starting compound: 2-Oxobutanoate <=> (S)-2-Aceto-2-hydroxybutanoate. Pyruvate + 2-Oxobutanoate <=> (S)-2-Aceto-2-hydroxybutanoate + CO2 (R08648, EC 2.2.1.6). Catalysed by acetolactate synthase I/II/III large subunit: CGK93_05470, CGK93_14690; acetolactate synthase I/III small subunit: CGK93_14685.
7. (S)-2-Aceto-2-hydroxybutanoate <=> (R)-3-Hydroxy-3-methyl-2-oxopentanoate (R05069, EC 1.1.1.86). Catalysed by ketol-acid reductoisomerase: CGK93_14680.
8. (R)-3-Hydroxy-3-methyl-2-oxopentanoate => (R)-2,3-Dihydroxy-3-methylpentanoate. (R)-2,3-Dihydroxy-3-methylpentanoate + NADP+ <=> (R)-3-Hydroxy-3-methyl-2-oxopentanoate + NADPH + H+ (R05068, EC 1.1.1.86). Catalysed by ketol-acid reductoisomerase: CGK93_14680.
9. (R)-2,3-Dihydroxy-3-methylpentanoate <=> (S)-3-Methyl-2-oxopentanoic acid. (R)-2,3-Dihydroxy-3-methylpentanoate <=> (S)-3-Methyl-2-oxopentanoic acid + H2O (R05070, EC 4.2.1.9). Catalysed by dihydroxy-acid dehydratase: CGK93_01935, ilvD.
10. (S)-3-Methyl-2-oxopentanoic acid <=> L-Isoleucine. L-Isoleucine + 2-Oxoglutarate <=> (S)-3-Methyl-2-oxopentanoic acid + L-Glutamate (R02199, EC 2.6.1.42). Catalysed by branched-chain amino acid aminotransferase: CGK93_14630.

[De novo purine biosynthesis, PRPP + glutamine => IMP (module M00048, complete in this genome)]
1. 5-Phospho-alpha-D-ribose 1-diphosphate + L-Glutamine <=> 5-Phosphoribosylamine. 5-Phosphoribosylamine + Diphosphate + L-Glutamate <=> L-Glutamine + 5-Phospho-alpha-D-ribose 1-diphosphate + H2O (R01072, EC 2.4.2.14). Catalysed by amidophosphoribosyltransferase: CGK93_19825.
2. 5-Phosphoribosylamine <=> 5'-Phosphoribosylglycinamide. ATP + 5-Phosphoribosylamine + Glycine <=> ADP + Orthophosphate + 5'-Phosphoribosylglycinamide (R04144, EC 6.3.4.13). Catalysed by phosphoribosylamine---glycine ligase: CGK93_18970.
3. 5'-Phosphoribosylglycinamide <=> 5'-Phosphoribosyl-N-formylglycinamide. 10-Formyltetrahydrofolate + 5'-Phosphoribosylglycinamide <=> Tetrahydrofolate + 5'-Phosphoribosyl-N-formylglycinamide (R04325, EC 2.1.2.2). Catalysed by phosphoribosylglycinamide formyltransferase 1: CGK93_06305.
4. 5'-Phosphoribosyl-N-formylglycinamide <=> 2-(Formamido)-N1-(5'-phosphoribosyl)acetamidine. ATP + 5'-Phosphoribosyl-N-formylglycinamide + L-Glutamine + H2O <=> ADP + Orthophosphate + 2-(Formamido)-N1-(5'-phosphoribosyl)acetamidine + L-Glutamate (R04463, EC 6.3.5.3). Catalysed by phosphoribosylformylglycinamidine synthase subunit PurS: CGK93_03300; phosphoribosylformylglycinamidine synthase subunit PurQ / glutaminase: CGK93_03295; phosphoribosylformylglycinamidine synthase subunit PurL: CGK93_03290.
5. 2-(Formamido)-N1-(5'-phosphoribosyl)acetamidine <=> Aminoimidazole ribotide. ATP + 2-(Formamido)-N1-(5'-phosphoribosyl)acetamidine <=> ADP + Orthophosphate + Aminoimidazole ribotide (R04208, EC 6.3.3.1). Catalysed by phosphoribosylformylglycinamidine cyclo-ligase: CGK93_19830.
6. Aminoimidazole ribotide <=> 5-Carboxyamino-1-(5-phospho-D-ribosyl)imidazole. ATP + Aminoimidazole ribotide + HCO3- <=> ADP + Orthophosphate + 5-Carboxyamino-1-(5-phospho-D-ribosyl)imidazole (R07404, EC 6.3.4.18). Catalysed by 5-(carboxyamino)imidazole ribonucleotide synthase: CGK93_06885.
7. 5-Carboxyamino-1-(5-phospho-D-ribosyl)imidazole <=> 1-(5-Phospho-D-ribosyl)-5-amino-4-imidazolecarboxylate (R07405, EC 5.4.99.18). Catalysed by 5-(carboxyamino)imidazole ribonucleotide mutase: purE (CGK93_06880).
8. 1-(5-Phospho-D-ribosyl)-5-amino-4-imidazolecarboxylate <=> 1-(5'-Phosphoribosyl)-5-amino-4-(N-succinocarboxamide)-imidazole. ATP + 1-(5-Phospho-D-ribosyl)-5-amino-4-imidazolecarboxylate + L-Aspartate <=> ADP + Orthophosphate + 1-(5'-Phosphoribosyl)-5-amino-4-(N-succinocarboxamide)-imidazole (R04591, EC 6.3.2.6). Catalysed by phosphoribosylaminoimidazole-succinocarboxamide synthase: CGK93_18965.
9. 1-(5'-Phosphoribosyl)-5-amino-4-(N-succinocarboxamide)-imidazole <=> 1-(5'-Phosphoribosyl)-5-amino-4-imidazolecarboxamide. 1-(5'-Phosphoribosyl)-5-amino-4-(N-succinocarboxamide)-imidazole <=> Fumarate + 1-(5'-Phosphoribosyl)-5-amino-4-imidazolecarboxamide (R04559, EC 4.3.2.2). Catalysed by adenylosuccinate lyase: CGK93_21705.
10. 1-(5'-Phosphoribosyl)-5-amino-4-imidazolecarboxamide <=> 1-(5'-Phosphoribosyl)-5-formamido-4-imidazolecarboxamide. 10-Formyltetrahydrofolate + 1-(5'-Phosphoribosyl)-5-amino-4-imidazolecarboxamide <=> Tetrahydrofolate + 1-(5'-Phosphoribosyl)-5-formamido-4-imidazolecarboxamide (R04560, EC 2.1.2.3). Catalysed by phosphoribosylaminoimidazolecarboxamide formyltransferase / IMP cyclohydrolase: CGK93_06330.
11. 1-(5'-Phosphoribosyl)-5-formamido-4-imidazolecarboxamide <=> IMP. IMP + H2O <=> 1-(5'-Phosphoribosyl)-5-formamido-4-imidazolecarboxamide (R01127, EC 3.5.4.10). Catalysed by phosphoribosylaminoimidazolecarboxamide formyltransferase / IMP cyclohydrolase: CGK93_06330.

[Glycolysis (Embden-Meyerhof pathway), glucose => pyruvate (module M00001, complete in this genome)]
1. alpha-D-Glucose <=> alpha-D-Glucose 6-phosphate. ATP + alpha-D-Glucose <=> ADP + alpha-D-Glucose 6-phosphate (R01786, EC 2.7.1.2). Catalysed by glucokinase: CGK93_04310, CGK93_07605, CGK93_08720, CGK93_20230, CGK93_22140. Alternatively: Polyphosphate + alpha-D-Glucose <=> Polyphosphate + alpha-D-Glucose 6-phosphate (R02189, EC 2.7.1.63). Catalysed by polyphosphate glucokinase: CGK93_08915.
2. alpha-D-Glucose 6-phosphate <=> D-Fructose 6-phosphate. Reaction R13199 (CGK93_12220), as in step 9 of module M00004.
3. D-Fructose 6-phosphate <=> D-Fructose 1,6-bisphosphate. ATP + D-Fructose 6-phosphate <=> ADP + D-Fructose 1,6-bisphosphate (R00756, EC 2.7.1.11). Catalysed by ATP-dependent phosphofructokinase / diphosphate-dependent phosphofructokinase: CGK93_16960.
4. D-Fructose 1,6-bisphosphate <=> Glycerone phosphate + D-Glyceraldehyde 3-phosphate (R01068, EC 4.1.2.13). Catalysed by fructose-bisphosphate aldolase, class II: CGK93_02920, CGK93_07615.
5. Glycerone phosphate <=> D-Glyceraldehyde 3-phosphate. D-Glyceraldehyde 3-phosphate <=> Glycerone phosphate (R01015, EC 5.3.1.1). Catalysed by triosephosphate isomerase (TIM): CGK93_12190.
6. D-Glyceraldehyde 3-phosphate <=> 3-Phospho-D-glyceroyl phosphate. D-Glyceraldehyde 3-phosphate + Orthophosphate + NAD+ <=> 3-Phospho-D-glyceroyl phosphate + NADH + H+ (R01061, EC 1.2.1.12). Catalysed by glyceraldehyde 3-phosphate dehydrogenase (phosphorylating): gap (CGK93_12180), gap (CGK93_13850).
7. 3-Phospho-D-glyceroyl phosphate <=> 3-Phospho-D-glycerate. ATP + 3-Phospho-D-glycerate <=> ADP + 3-Phospho-D-glyceroyl phosphate (R01512, EC 2.7.2.3). Catalysed by phosphoglycerate kinase: pgk (CGK93_12185).
8. 3-Phospho-D-glycerate <=> 2-Phospho-D-glycerate. 2-Phospho-D-glycerate <=> 3-Phospho-D-glycerate (R01518, EC 5.4.2.11). Catalysed by 2,3-bisphosphoglycerate-dependent phosphoglycerate mutase: CGK93_04530.
9. 2-Phospho-D-glycerate <=> Phosphoenolpyruvate. 2-Phospho-D-glycerate <=> Phosphoenolpyruvate + H2O (R00658, EC 4.2.1.11). Catalysed by enolase 1/2/3: CGK93_06665.
10. Phosphoenolpyruvate <=> Pyruvate. ATP + Pyruvate <=> ADP + Phosphoenolpyruvate (R00200, EC 2.7.1.40). Catalysed by pyruvate kinase: pyk (CGK93_09675).

[Histidine biosynthesis, PRPP => histidine (module M00026, complete in this genome)]
1. 5-Phospho-alpha-D-ribose 1-diphosphate <=> 1-(5-Phospho-D-ribosyl)-ATP. 1-(5-Phospho-D-ribosyl)-ATP + Diphosphate <=> ATP + 5-Phospho-alpha-D-ribose 1-diphosphate (R01071, EC 2.4.2.17). Catalysed by ATP phosphoribosyltransferase: CGK93_09610.
2. 1-(5-Phospho-D-ribosyl)-ATP <=> Phosphoribosyl-AMP. 1-(5-Phospho-D-ribosyl)-ATP + H2O <=> Phosphoribosyl-AMP + Diphosphate (R04035, EC 3.6.1.31). Catalysed by phosphoribosyl-ATP pyrophosphohydrolase: CGK93_09605.
3. Phosphoribosyl-AMP <=> 5-(5-Phospho-D-ribosylaminoformimino)-1-(5-phosphoribosyl)-imidazole-4-carboxamide. Phosphoribosyl-AMP + H2O <=> 5-(5-Phospho-D-ribosylaminoformimino)-1-(5-phosphoribosyl)-imidazole-4-carboxamide (R04037, EC 3.5.4.19). Catalysed by phosphoribosyl-AMP cyclohydrolase: CGK93_09625.
4. 5-(5-Phospho-D-ribosylaminoformimino)-1-(5-phosphoribosyl)-imidazole-4-carboxamide <=> N-(5'-Phospho-D-1'-ribulosylformimino)-5-amino-1-(5''-phospho-D-ribosyl)-4-imidazolecarboxamide (R04640, EC 5.3.1.16). Catalysed by phosphoribosyl isomerase A: CGK93_08285.
5. N-(5'-Phospho-D-1'-ribulosylformimino)-5-amino-1-(5''-phospho-D-ribosyl)-4-imidazolecarboxamide <=> D-erythro-1-(Imidazol-4-yl)glycerol 3-phosphate. N-(5'-Phospho-D-1'-ribulosylformimino)-5-amino-1-(5''-phospho-D-ribosyl)-4-imidazolecarboxamide + L-Glutamine <=> D-erythro-1-(Imidazol-4-yl)glycerol 3-phosphate + 1-(5'-Phosphoribosyl)-5-amino-4-imidazolecarboxamide + L-Glutamate (R04558, EC 4.3.2.10). Catalysed by imidazole glycerol-phosphate synthase subunit HisF: CGK93_09615; imidazole glycerol-phosphate synthase subunit HisH: hisH (CGK93_08280).
6. D-erythro-1-(Imidazol-4-yl)glycerol 3-phosphate <=> 3-(Imidazol-4-yl)-2-oxopropyl phosphate. D-erythro-1-(Imidazol-4-yl)glycerol 3-phosphate <=> 3-(Imidazol-4-yl)-2-oxopropyl phosphate + H2O (R03457, EC 4.2.1.19). Catalysed by imidazoleglycerol-phosphate dehydratase: CGK93_08275.
7. 3-(Imidazol-4-yl)-2-oxopropyl phosphate <=> L-Histidinol phosphate. L-Histidinol phosphate + 2-Oxoglutarate <=> 3-(Imidazol-4-yl)-2-oxopropyl phosphate + L-Glutamate (R03243, EC 2.6.1.9). Catalysed by histidinol-phosphate aminotransferase: CGK93_08270, CGK93_21685.
8. L-Histidinol phosphate <=> L-Histidinol. L-Histidinol phosphate + H2O <=> L-Histidinol + Orthophosphate (R03013, EC 3.1.3.15). Catalysed by histidinol-phosphatase: hisN (CGK93_15340).
9. L-Histidinol <=> L-Histidinal. L-Histidinol + NAD+ <=> L-Histidinal + NADH + H+ (R03012, EC 1.1.1.23). Catalysed by histidinol dehydrogenase: hisD (CGK93_08900).
10. L-Histidinal <=> L-Histidine. L-Histidinal + H2O + NAD+ <=> L-Histidine + NADH + H+ (R01163, EC 1.1.1.23). Catalysed by histidinol dehydrogenase: hisD.

[Lysine biosynthesis, succinyl-DAP pathway, aspartate => lysine (module M00016, complete in this genome)]
1. L-Aspartate <=> 4-Phospho-L-aspartate. ATP + L-Aspartate <=> ADP + 4-Phospho-L-aspartate (R00480, EC 2.7.2.4). Catalysed by aspartate kinase: CGK93_03450.
2. 4-Phospho-L-aspartate <=> L-Aspartate 4-semialdehyde. L-Aspartate 4-semialdehyde + Orthophosphate + NADP+ <=> 4-Phospho-L-aspartate + NADPH + H+ (R02291, EC 1.2.1.11). Catalysed by aspartate-semialdehyde dehydrogenase: asd (CGK93_17050).
3. L-Aspartate 4-semialdehyde <=> (2S,4S)-4-Hydroxy-2,3,4,5-tetrahydrodipicolinate. L-Aspartate 4-semialdehyde + Pyruvate <=> (2S,4S)-4-Hydroxy-2,3,4,5-tetrahydrodipicolinate + H2O (R10147, EC 4.3.3.7). Catalysed by 4-hydroxy-tetrahydrodipicolinate synthase: CGK93_04315, dapA (CGK93_08180), CGK93_10260.
4. (2S,4S)-4-Hydroxy-2,3,4,5-tetrahydrodipicolinate <=> 2,3,4,5-Tetrahydrodipicolinate. 2,3,4,5-Tetrahydrodipicolinate + NAD+ + H2O <=> (2S,4S)-4-Hydroxy-2,3,4,5-tetrahydrodipicolinate + NADH + H+ (R04198, EC 1.17.1.8). Catalysed by 4-hydroxy-tetrahydrodipicolinate reductase: CGK93_08155. Alternatively: 2,3,4,5-Tetrahydrodipicolinate + NADP+ + H2O <=> (2S,4S)-4-Hydroxy-2,3,4,5-tetrahydrodipicolinate + NADPH + H+ (R04199, EC 1.17.1.8). Catalysed by 4-hydroxy-tetrahydrodipicolinate reductase: CGK93_08155.
5. 2,3,4,5-Tetrahydrodipicolinate <=> N-Succinyl-2-L-amino-6-oxoheptanedioate. Succinyl-CoA + 2,3,4,5-Tetrahydrodipicolinate + H2O <=> CoA + N-Succinyl-2-L-amino-6-oxoheptanedioate (R04365, EC 2.3.1.117). Catalysed by 2,3,4,5-tetrahydropyridine-2,6-dicarboxylate N-succinyltransferase: dapD (CGK93_16075).
6. N-Succinyl-2-L-amino-6-oxoheptanedioate <=> N-Succinyl-LL-2,6-diaminoheptanedioate. N-Succinyl-LL-2,6-diaminoheptanedioate + 2-Oxoglutarate <=> N-Succinyl-2-L-amino-6-oxoheptanedioate + L-Glutamate (R04475, EC 2.6.1.17). Catalysed by acetylornithine/N-succinyldiaminopimelate aminotransferase: argD (CGK93_08455); N-succinyldiaminopimelate aminotransferase: CGK93_14515.
7. N-Succinyl-LL-2,6-diaminoheptanedioate <=> LL-2,6-Diaminoheptanedioate. N-Succinyl-LL-2,6-diaminoheptanedioate + H2O <=> Succinate + LL-2,6-Diaminoheptanedioate (R02734, EC 3.5.1.18). Catalysed by succinyl-diaminopimelate desuccinylase: CGK93_16070.
8. LL-2,6-Diaminoheptanedioate <=> meso-2,6-Diaminoheptanedioate (R02735, EC 5.1.1.7). Catalysed by diaminopimelate epimerase: CGK93_08240.
9. meso-2,6-Diaminoheptanedioate <=> L-Lysine. meso-2,6-Diaminoheptanedioate <=> L-Lysine + CO2 (R00451, EC 4.1.1.20). Catalysed by diaminopimelate decarboxylase: lysA (CGK93_15180).

[Gluconeogenesis, oxaloacetate => fructose-6P (module M00003, complete in this genome)]
1. Oxaloacetate <=> Phosphoenolpyruvate. GTP + Oxaloacetate <=> GDP + Phosphoenolpyruvate + CO2 (R00431, EC 4.1.1.32). Catalysed by phosphoenolpyruvate carboxykinase (GTP): CGK93_04355. Alternatively: ITP + Oxaloacetate <=> IDP + Phosphoenolpyruvate + CO2 (R00726, EC 4.1.1.32). Catalysed by phosphoenolpyruvate carboxykinase (GTP): CGK93_04355.
2. Phosphoenolpyruvate <=> 2-Phospho-D-glycerate. Reaction R00658 (CGK93_06665), as in step 9 of module M00001.
3. 2-Phospho-D-glycerate <=> 3-Phospho-D-glycerate. Reaction R01518 (CGK93_04530), as in step 8 of module M00001.
4. 3-Phospho-D-glycerate <=> 3-Phospho-D-glyceroyl phosphate. Reaction R01512 (pgk), as in step 7 of module M00001.
5. 3-Phospho-D-glyceroyl phosphate <=> D-Glyceraldehyde 3-phosphate. Reaction R01061 (gap), as in step 6 of module M00001.
6. D-Glyceraldehyde 3-phosphate <=> Glycerone phosphate. Reaction R01015 (CGK93_12190), as in step 5 of module M00001.
7. Glycerone phosphate + D-Glyceraldehyde 3-phosphate <=> D-Fructose 1,6-bisphosphate. Reaction R01068 (CGK93_02920, CGK93_07615), as in step 4 of module M00001.
8. D-Fructose 1,6-bisphosphate <=> D-Fructose 6-phosphate. D-Fructose 1,6-bisphosphate + H2O <=> D-Fructose 6-phosphate + Orthophosphate (R00762, EC 3.1.3.11). Catalysed by fructose-1,6-bisphosphatase II: glpX (CGK93_06860).

[Deoxyribonucleotide biosynthesis, ADP/GDP/CDP/UDP => dATP/dGTP/dCTP/dUTP (module M00053, complete in this genome)]
1. ADP <=> dADP. dADP + Thioredoxin disulfide + H2O <=> Thioredoxin + ADP (R02017, EC 1.17.4.1). Catalysed by ribonucleoside-diphosphate reductase alpha chain: CGK93_13485; ribonucleoside-diphosphate reductase beta chain: nrdF (CGK93_13480).
2. dADP <=> dATP. ATP + dADP <=> ADP + dATP (R01137, EC 2.7.4.6). Catalysed by nucleoside-diphosphate kinase: CGK93_13650.
3. New starting compound: GDP <=> dGDP. dGDP + Thioredoxin disulfide + H2O <=> GDP + Thioredoxin (R02019, EC 1.17.4.1). Catalysed by ribonucleoside-diphosphate reductase alpha chain: CGK93_13485; ribonucleoside-diphosphate reductase beta chain: nrdF.
4. dGDP <=> dGTP. ATP + dGDP <=> ADP + dGTP (R01857, EC 2.7.4.6). Catalysed by nucleoside-diphosphate kinase: CGK93_13650.
5. New starting compound: CDP <=> dCDP. dCDP + Thioredoxin disulfide + H2O <=> Thioredoxin + CDP (R02024, EC 1.17.4.1). Catalysed by ribonucleoside-diphosphate reductase alpha chain: CGK93_13485; ribonucleoside-diphosphate reductase beta chain: nrdF.
6. dCDP <=> dCTP. ATP + dCDP <=> ADP + dCTP (R02326, EC 2.7.4.6). Catalysed by nucleoside-diphosphate kinase: CGK93_13650.
7. New starting compound: UDP <=> dUDP. dUDP + Thioredoxin disulfide + H2O <=> Thioredoxin + UDP (R02018, EC 1.17.4.1). Catalysed by ribonucleoside-diphosphate reductase alpha chain: CGK93_13485; ribonucleoside-diphosphate reductase beta chain: nrdF.
8. dUDP <=> dUTP. ATP + dUDP <=> ADP + dUTP (R02331, EC 2.7.4.6). Catalysed by nucleoside-diphosphate kinase: CGK93_13650.

[Benzoate degradation, benzoate => catechol / methylbenzoate => methylcatechol (module M00551, complete in this genome)]
1. Benzoate <=> (1R,6S)-1,6-Dihydroxycyclohexa-2,4-diene-1-carboxylate. Benzoate + NADH + H+ + Oxygen <=> (1R,6S)-1,6-Dihydroxycyclohexa-2,4-diene-1-carboxylate + NAD+ (R05621, EC 1.14.12.10). Catalysed by benzoate/toluate 1,2-dioxygenase subunit alpha: benA (CGK93_10495); benzoate/toluate 1,2-dioxygenase subunit beta: benB (CGK93_10500).
2. (1R,6S)-1,6-Dihydroxycyclohexa-2,4-diene-1-carboxylate <=> Catechol. (1R,6S)-1,6-Dihydroxycyclohexa-2,4-diene-1-carboxylate + NAD+ <=> Catechol + NADH + CO2 + H+ (R00813, EC 1.3.1.25). Catalysed by dihydroxycyclohexadiene carboxylate dehydrogenase: benD (CGK93_10510).
3. New starting compound: Toluate <=> cis-1,2-Dihydroxy-4-methylcyclohexa-3,5-diene-1-carboxylate. Toluate + Oxygen + NADH + H+ <=> cis-1,2-Dihydroxy-4-methylcyclohexa-3,5-diene-1-carboxylate + NAD+ (R05290, EC 1.14.12.-). Catalysed by benzoate/toluate 1,2-dioxygenase subunit alpha: benA; benzoate/toluate 1,2-dioxygenase subunit beta: benB.
4. cis-1,2-Dihydroxy-4-methylcyclohexa-3,5-diene-1-carboxylate <=> 4-Methylcatechol. cis-1,2-Dihydroxy-4-methylcyclohexa-3,5-diene-1-carboxylate + NAD+ <=> 4-Methylcatechol + CO2 + NADH + H+ (R05292, EC 1.3.1.67). Catalysed by dihydroxycyclohexadiene carboxylate dehydrogenase: benD.
5. New starting compound: o-Toluate <=> 1,2-Dihydroxy-6-methylcyclohexa-3,5-dienecarboxylate. o-Toluate + Oxygen + NADH + H+ <=> 1,2-Dihydroxy-6-methylcyclohexa-3,5-dienecarboxylate + NAD+ (R05428, EC 1.14.12.-). Catalysed by benzoate/toluate 1,2-dioxygenase subunit alpha: benA; benzoate/toluate 1,2-dioxygenase subunit beta: benB.
6. 1,2-Dihydroxy-6-methylcyclohexa-3,5-dienecarboxylate <=> 2,3-Dihydroxytoluene. 1,2-Dihydroxy-6-methylcyclohexa-3,5-dienecarboxylate + NAD+ <=> 2,3-Dihydroxytoluene + NADH + CO2 + H+ (R05314, EC 1.3.1.68). Catalysed by dihydroxycyclohexadiene carboxylate dehydrogenase: benD.
7. New starting compound: m-Methylbenzoate <=> 1,6-Dihydroxy-5-methylcyclohexa-2,4-dienecarboxylate. m-Methylbenzoate + NADH + Oxygen + H+ <=> 1,6-Dihydroxy-5-methylcyclohexa-2,4-dienecarboxylate + NAD+ (R05665, EC 1.14.12.-). Catalysed by benzoate/toluate 1,2-dioxygenase subunit alpha: benA; benzoate/toluate 1,2-dioxygenase subunit beta: benB.
8. 1,6-Dihydroxy-5-methylcyclohexa-2,4-dienecarboxylate <=> 2,3-Dihydroxytoluene. 1,6-Dihydroxy-5-methylcyclohexa-2,4-dienecarboxylate + NAD+ <=> 2,3-Dihydroxytoluene + CO2 + NADH + H+ (R05309, EC 1.3.1.-). Catalysed by dihydroxycyclohexadiene carboxylate dehydrogenase: benD.

[Siroheme biosynthesis, glutamyl-tRNA => siroheme (module M00846, complete in this genome)]
1. L-Glutamyl-tRNA(Glu) <=> (S)-4-Amino-5-oxopentanoate. L-Glutamyl-tRNA(Glu) + NADPH + H+ <=> (S)-4-Amino-5-oxopentanoate + tRNA(Glu) + NADP+ (R04109, EC 1.2.1.70). Catalysed by glutamyl-tRNA reductase: CGK93_15900.
2. (S)-4-Amino-5-oxopentanoate <=> 5-Aminolevulinate. 5-Aminolevulinate <=> (S)-4-Amino-5-oxopentanoate (R02272, EC 5.4.3.8). Catalysed by glutamate-1-semialdehyde 2,1-aminomutase: hemL (CGK93_15855).
3. 5-Aminolevulinate <=> Porphobilinogen. 2 5-Aminolevulinate <=> Porphobilinogen + 2 H2O (R00036, EC 4.2.1.24). Catalysed by porphobilinogen synthase: CGK93_15865.
4. Porphobilinogen <=> Hydroxymethylbilane. 4 Porphobilinogen + H2O <=> Hydroxymethylbilane + 4 Ammonia (R00084, EC 2.5.1.61). Catalysed by hydroxymethylbilane synthase: CGK93_15875.
5. Hydroxymethylbilane <=> Uroporphyrinogen III. Hydroxymethylbilane <=> Uroporphyrinogen III + H2O (R03165, EC 4.2.1.75). Catalysed by uroporphyrinogen-III synthase: CGK93_07250, CGK93_15870.
6. Uroporphyrinogen III <=> Precorrin 2. 2 S-Adenosyl-L-methionine + Uroporphyrinogen III <=> 2 S-Adenosyl-L-homocysteine + Precorrin 2 (R03194, EC 2.1.1.107). Catalysed by uroporphyrin-III C-methyltransferase / precorrin-2 dehydrogenase / sirohydrochlorin ferrochelatase: cobA (CGK93_17480); uroporphyrin-III C-methyltransferase: cobA (CGK93_07255).
7. Precorrin 2 <=> Sirohydrochlorin. Precorrin 2 + NAD+ <=> Sirohydrochlorin + NADH + H+ (R03947, EC 1.3.1.76). Catalysed by uroporphyrin-III C-methyltransferase / precorrin-2 dehydrogenase / sirohydrochlorin ferrochelatase: cobA.
8. Sirohydrochlorin <=> Siroheme. Siroheme + 2 H+ <=> Fe2+ + Sirohydrochlorin (R02864, EC 4.99.1.4). Catalysed by uroporphyrin-III C-methyltransferase / precorrin-2 dehydrogenase / sirohydrochlorin ferrochelatase: cobA.

[Shikimate pathway, phosphoenolpyruvate + erythrose-4P => chorismate (module M00022, complete in this genome)]
1. Phosphoenolpyruvate + D-Erythrose 4-phosphate <=> 2-Dehydro-3-deoxy-D-arabino-heptonate 7-phosphate. Phosphoenolpyruvate + D-Erythrose 4-phosphate + H2O <=> 2-Dehydro-3-deoxy-D-arabino-heptonate 7-phosphate + Orthophosphate (R01826, EC 2.5.1.54). Catalysed by 3-deoxy-7-phosphoheptulonate synthase: CGK93_08745, CGK93_18510.
2. 2-Dehydro-3-deoxy-D-arabino-heptonate 7-phosphate <=> 3-Dehydroquinate. 2-Dehydro-3-deoxy-D-arabino-heptonate 7-phosphate <=> 3-Dehydroquinate + Orthophosphate (R03083, EC 4.2.3.4). Catalysed by 3-dehydroquinate synthase: CGK93_13210.
3. 3-Dehydroquinate <=> 3-Dehydroshikimate. 3-Dehydroquinate <=> 3-Dehydroshikimate + H2O (R03084, EC 4.2.1.10). Catalysed by 3-dehydroquinate dehydratase II: aroQ (CGK93_18900).
4. 3-Dehydroshikimate <=> Shikimate. Shikimate + NADP+ <=> 3-Dehydroshikimate + NADPH + H+ (R02413, EC 1.1.1.25). Catalysed by shikimate dehydrogenase: CGK93_16460.
5. Shikimate <=> Shikimate 3-phosphate. ATP + Shikimate <=> ADP + Shikimate 3-phosphate (R02412, EC 2.7.1.71). Catalysed by shikimate kinase: CGK93_13215.
6. Shikimate 3-phosphate <=> 5-O-(1-Carboxyvinyl)-3-phosphoshikimate. Phosphoenolpyruvate + Shikimate 3-phosphate <=> Orthophosphate + 5-O-(1-Carboxyvinyl)-3-phosphoshikimate (R03460, EC 2.5.1.19). Catalysed by 3-phosphoshikimate 1-carboxyvinyltransferase: aroA (CGK93_15330).
7. 5-O-(1-Carboxyvinyl)-3-phosphoshikimate <=> Chorismate. 5-O-(1-Carboxyvinyl)-3-phosphoshikimate <=> Chorismate + Orthophosphate (R01714, EC 4.2.3.5). Catalysed by chorismate synthase: CGK93_13220.
